One subsystem of SRR9206127.asm1 (Gibbons-Lab/2021_microbiome_course_data), a genome-scale metabolic model of an organism or community that the file does not name: 30 reactions and 20 genes.
The model file names no subsystems; reactions are grouped by the subsystem or pathway that their identifiers have in BiGG, VMH, KEGG or MetaCyc, so a group may be only a fragment of its pathway.

1. 2-Acetolactate methylmutase
   (S)-2-Acetolactate → 2-Oxo-3-hydroxyisovalerate  (cytosol)
   Genes: k141_57_35

2. (R)-2,3-Dihydroxy-3-methylbutanoate:NADP+ oxidoreductase
   (R)-2,3-Dihydroxy-3-methylbutanoate + NADP+ ⇌ 2-Oxo-3-hydroxyisovalerate + H+ + NADPH  (cytosol)
   Genes: k141_57_35

3. 2 methylbutanal dehydrogenase acid forming
   2 methylbutyraldehyde + H2O + NAD+ ⇌ 2 methyl butanoic acid + 2 H+ + NADH  (cytosol)

4. Acetolactate synthase, EC 2.2.1.6
   (S)-2-Acetolactate + Thiamine diphosphate ⇌ Hydroxy ethyl Thiamin diphosphate + Pyruvate  (cytosol)
   Genes: k141_57_33

5. O3-Acetyl-L-serine acetate-lyase (adding hydrogen sulfide)
   O-Acetyl-L-serine + Reduced thioredoxin + Thiosulfate → Acetate + L-Cysteine + Sulfite + Oxidized thioredoxin + H+  (cytosol)
   Genes: k141_1_90

6. L-alanine dehydrogenase, EC 1.4.1.1
   L-Alanine + H2O + NAD+ → H+ + NADH + Ammonium + Pyruvate  (cytosol)
   Genes: k141_38_229

7. Aspartate-semialdehyde dehydrogenase
   4-Phospho-L-aspartate + NADPH + H+ ⇌ L-Aspartate 4-semialdehyde + NADP+ + Phosphate  (cytosol)
   Genes: k141_55_10

8. Carboxyspermidine dehydrogenase, EC 1.5.1.43
   L-Aspartate 4-semialdehyde + H+ + NADPH + Putrescine → Carboxyspermidine + H2O + NADP+  (cytosol)
   Genes: k141_49_8

9. Carboxynorspermidine decarboxylase, EC 4.1.1.96
   Carboxyspermidine + H+ → CO2 + Spermidine  (cytosol)
   Genes: k141_49_10

10. Carbamoyl-phosphate synthase (glutamine-hydrolysing)
   2 ATP + L-Glutamine + H2O + Bicarbonate → 2 ADP + Carbamoyl phosphate + L-Glutamate + 2 H+ + Phosphate  (cytosol)
   Genes: k141_1_10 and k141_1_11

11. Chorismate synthase
   5-O-(1-Carboxyvinyl)-3-phosphoshikimate → Chorismate + Phosphate  (cytosol)
   Genes: k141_7_17

12. Homocitrate synthase
   Acetyl-CoA + 2-Oxoglutarate + H2O + 2 H+ → CoA + 2 Hydroxybutane 1 2 4 tricarboxylate C7H7O7  (cytosol)
   Genes: k141_57_25

13. Homoserine kinase
   ATP + L-Homoserine → ADP + O-Phospho-L-homoserine + H+  (cytosol)
   Genes: k141_57_31

14. 3-isopropylmalate dehydrogenase
   3-Carboxy-2-hydroxy-4-methylpentanoate + NAD+ → (2S)-2-isopropyl-3-oxosuccinate + H+ + NADH  (cytosol)
   Genes: k141_57_29

15. (2S)-2-isopropyl-3-oxosuccinate decarboxylation (spontaneous)
   (2S)-2-isopropyl-3-oxosuccinate + H+ → 4-Methyl-2-oxopentanoate + CO2  (cytosol)

16. L-Aspartate 2-oxoglutarate aminotransferase
   L-Arogenate + Oxaloacetate ⇌ L-Aspartate + Prephenate + H+  (cytosol)
   Genes: k141_59_30

17. Argininosuccinate synthase, reversible
   L-Aspartate + ATP + L-Citrulline → AMP + N(omega)-(L-Arginino)succinate + Diphosphate + H+  (cytosol)
   Genes: k141_64_143

18. L-Histidinol NAD oxidoreductase
   L-Histidinol + NAD+ → H+ + L-Histidinal + NADH  (cytosol)
   Genes: k141_59_29

19. L-Histidinal NAD oxidoreductase
   H2O + L-Histidinal + NAD+ → 2 H+ + L-Histidine + NADH  (cytosol)
   Genes: k141_59_29

20. Ornithine cyclodeaminase
   Ornithine → Ammonium + L-Proline  (cytosol)
   Genes: k141_64_152

21. Phosphoribosyl-ATP pyrophosphatase
   H2O + 1-(5-Phosphoribosyl)-ATP → Diphosphate + 1-(5-Phosphoribosyl)-AMP + H+  (cytosol)
   Genes: k141_59_35

22. 2 oxobutanoyl coa phosphotransacetylation
   2-Methylbutanoyl-CoA + Phosphate → 2 methylbutanoyl p + CoA  (cytosol)

23. 2 methylbutanoyl p acyl kinase
   2 methylbutanoyl p + ADP → 2 methyl butanoic acid + ATP  (cytosol)
   Genes: k141_7_61

24. Isovaleryl coa phosphotransacetylation
   Isovaleryl-CoA + Phosphate → CoA + Isovaleryl phosphate  (cytosol)

25. Isovaleryl p acyl kinase
   ADP + Isovaleryl phosphate → 3 methylbutanoic acid + ATP  (cytosol)
   Genes: k141_7_61

26. Isobutyryl phosphotransacetylase
   Isobutyryl-CoA + Phosphate → CoA + Isobutyryl phosphate  (cytosol)

27. Isobutyryl p acyl kinase
   ADP + Isobutyryl phosphate → 2 methylpropanoic acid + ATP  (cytosol)
   Genes: k141_7_61

28. 2 methylpropanoic acid transport H symport
   2 methylpropanoic acid [cytosol] + H+ [cytosol] ⇌ 2 methylpropanoic acid [extracellular space] + H+ [extracellular space]

29. Phospho-threonine phosphatase
   H2O + L-Threonine O-3-phosphate ⇌ Phosphate + L-Threonine  (cytosol)

30. Shikimate kinase
   ATP + Shikimate → ADP + Shikimate 5-phosphate + H+  (cytosol)
   Genes: k141_59_174

Genes: k141_57_35, k141_7_61, k141_57_33, k141_1_90, k141_38_229, k141_64_143, k141_55_10, k141_1_10, k141_1_11, k141_7_17, k141_49_10, k141_49_8, k141_57_25, k141_57_31, k141_57_29, k141_59_30, k141_59_29, k141_64_152, k141_59_35, k141_59_174

Subsystem: Amino Acid Metabolism